Lipoarabinomannan (LAM) biosynthesis in an organism or community that the file does not name
Subsystem of caujManual5a (davinsaviro/21soilGEMs), a genome-scale metabolic model of an organism or community that the file does not name. It holds 4 reactions and 3 genes.

reaction | equation | compartment | EC | gene rule | PMID
R11995 | GDP-mannose + G13109 -> GDP + G13110 | cytoplasm | 2.4.1.- | Cau_ji_chr_2485 | -
GDP-D-mannose:phosphatidyl-myo-inositol-monomannoside 6-alpha-D-mannosyltransferase | GDP-mannose + G11291 <-> GDP + G13102 | cytoplasm | 2.4.1.346 | Cau_ji_chr_3309 or Cau_ji_chr_3637 | -
GDP-D-mannose:triacylated-phosphatidyl-myo-inositol-monomannoside 6-alpha-D-mannosyltransferase | GDP-mannose + G13107 <-> GDP + G13108 | cytoplasm | 2.4.1.346 | Cau_ji_chr_3309 or Cau_ji_chr_3637 | -
R11994 | GDP-mannose + G13108 <-> GDP + G13103 | cytoplasm | 2.4.1.- | Cau_ji_chr_2485 | -

Genes: Cau_ji_chr_2485, Cau_ji_chr_3309, Cau_ji_chr_3637